1441379.3 (emmamglass/PATHGENN): Exchange and demand reactions
Organism: Mycoplasmoides pneumoniae M29
49 reactions.

Boundary reactions, cytosol, both ways: (3E)-2-oxohex-3-enedioate; Oxalate; Sulfate; Lumichrome; CO2; Formate; Nitrate; Acetate; Pimelate.
Boundary reactions, extracellular, both ways: L-Tryptophan; L-Histidine; L-Tyrosine; L-Cysteine; Fe2+; L-Leucine; Uracil; L-Methionine; Nicotinamide; Pyridoxol; Na+; L-Arginine; L-Aspartate; Thyminose; K+; L-Threonine; L-Lysine; Cl-; Co2+; PAN; BIOT; L-Serine; Folate; L-Proline; Mg; Phosphate; HYXN; L-Isoleucine; Riboflavin; L-Valine; Mn2+; Ca2+; L-Alanine; L-Asparagine; L-Glutamine; L-Glutamate; Glycine; L-Phenylalanine; D-Glucose.
Boundary reactions, cytosol, leaves the system: Biomass.